Ascorbate and aldarate metabolism in Streptococcus agalactiae CCUG 17336
Subsystem of AGORA2 Streptococcus agalactiae CCUG 17336, a genome-scale metabolic model of Streptococcus agalactiae CCUG 17336, version 2.01. It holds 3 reactions and 5 genes.

reaction | equation | compartment | EC | gene rule | PMID
L-ascorbate 6-phosphate lactonase | L-ascorbate-6-phosphate + H2O -> 3-keto-L-gulonate-6-phosphate + H+ | cytosol | 3.1.1.- | SAG0050_RS119350 | -
galactarate dehydratase | D-Galactarate -> 5-Dehydro-4-deoxy-D-glucarate + H2O | cytosol | 4.2.1.42 | WP_000134275.1 or SAG0050_RS114835 or SAG0050_RS116730 | -
L-Gulono-1,4-lactone lactonohydrolase | L-gulono-1,4-lactone + H2O <-> L-gulonate + H+ | cytosol | - | WP_000240199.1 | -